AGORA2 Klebsiella pneumoniae VAKPC278, a genome-scale metabolic model of Klebsiella pneumoniae VAKPC278: subsystems with one or two reactions
Reactions are grouped by the subsystem they have in other AGORA2 strains.

Biosynthesis of 12-, 14- and 16-membered macrolides
1. 10-deoxymethymycin,reduced ferredoxin:oxygen oxidoreductase (methymycin-forming)
   10-Deoxymethymycin + proton + Nicotinamide adenine dinucleotide phosphate - reduced + O2 -> Water + Methymycin + Nicotinamide adenine dinucleotide phosphate  (cytoplasm)
   Genes: WP_004151384.1
2. 10-deoxymethymycin,reduced ferredoxin:oxygen oxidoreductase (neomethymycin-forming)
   10-Deoxymethymycin + proton + Nicotinamide adenine dinucleotide phosphate - reduced + O2 -> Water + Nicotinamide adenine dinucleotide phosphate + Neomethymycin  (cytoplasm)
   Genes: WP_004151384.1

Polycyclic aromatic hydrocarbon degradation
1. Salicylate hydroxylase (EC 1.14.13.1)
   1-Hydroxy-2-naphthoate + 2 proton + Nicotinamide adenine dinucleotide - reduced + O2 -> 1,2-Naphthalenediol + Carbon dioxide + Water + Nicotinamide adenine dinucleotide  (cytoplasm)
   Genes: Y976_RS20825
2. salicylate,NADH:oxygen oxidoreductase (1-hydroxylating, decarboxylating), EC 1.14.13.1
   proton + Nicotinamide adenine dinucleotide - reduced + O2 + Salicylic acid, o-Hydroxybenzoic acid -> Catechol + Carbon dioxide + Water + Nicotinamide adenine dinucleotide  (cytoplasm)
   Genes: Y976_RS20825

Toluene degradation
1. (3S)-3-Hydroxyacyl-CoA:NAD+ oxidoreductase
   (Hydroxymethylphenyl)succinyl-CoA + Nicotinamide adenine dinucleotide <-> Benzoylsuccinyl-CoA + proton + Nicotinamide adenine dinucleotide - reduced  (cytoplasm)
   Genes: Y976_RS07950 or Y976_RS19245 or WP_071526697.1 or Y976_RS15925
2. 4-Carboxymethyl-4-methylbut-2-en-1,4-olide methylmutase
   4-Methylmuconolactone <-> 3-Methylmuconolactone  (cytoplasm)
   Genes: WP_004151322.1

Carbon fixation pathways in prokaryotes
1. 3-Hydroxypropionyl-CoA hydro-lyase
   3-hydroxypropanoyl-CoA(4-) <-> Water + acryloyl-CoA(4-)  (cytoplasm)
   Genes: Y976_RS07950 or Y976_RS15925 or Y976_RS17760 or WP_002911425.1

alpha-Linolenic acid metabolism
1. 8-[(1R,2R)-3-oxo-2-{(Z)-pent-2-enyl}cyclopentyl]octanoate:NADP+ 4-oxidoreductase
   8-[(1R,2R)-3-Oxo-2-{(Z)-pent-2-enyl}cyclopentyl]octanoate + Nicotinamide adenine dinucleotide phosphate <-> 9(S),13(S)-12-Oxo-PDA + proton + Nicotinamide adenine dinucleotide phosphate - reduced  (cytoplasm)
   Genes: WP_002902287.1

Tropane, piperidine and pyridine alkaloid biosynthesis
1. 2-Aminoadipate 6-semialdehyde, EC 1.2.1.31, 1.4.1.18
   L-allysine -> Water + proton + 1-piperideine-6-carboxylate  (cytoplasm)
   Genes: Y976_RS13025

Glycine, serine and threonine metabolism
1. 2-Aminobut-2-enoate aminohydrolase (spontaneous)
   2-Aminobut-2-enoate + Water <-> 2-Oxobutanoate + Ammonium  (cytoplasm)
   Genes: Y976_RS17510

Phosphonate and phosphinate metabolism
1. 2 aminoethylphosphonate pyruvate transaminase, EC 2.6.1.37
   (2-Aminoethyl)phosphonate + Pyruvate -> L-alanine + Phosphonoacetaldehyde  (cytoplasm)
   Genes: Y976_RS09265

Ether lipid metabolism
1. Acyl-CoA:1-O-alk-1-enyl-glycero-3-phosphocholine 2-O-acyltransferase
   Acyl coenzyme A + 1-Alkenylglycerophosphocholine <-> Choline plasmalogen + Coenzyme A + proton  (cytoplasm)
   Genes: WP_002922462.1

Stilbene, coumarine and lignin synthesis
1. Beta-D-Glucosyl-2-Coumarinate Glucohydrolase, EC 3.2.1.21
   cis-beta-D-Glucosyl-2-hydroxycinnamate + Water -> cis-2-coumarate + D-glucose + proton  (cytoplasm)
   Genes: Y976_RS0125370

Atrazine degradation
1. biuret amidohydrolase
   Biuret + Water <-> Allophanate + Ammonium  (cytoplasm)
   Genes: Y976_RS11100 or WP_002919144.1
2. Biuret amidohydrolase
   Biuret + Water + proton <-> Carbon dioxide + Ammonium + Urea  (cytoplasm)
   Genes: WP_002919144.1 or Y976_RS11100

Transport, extracellular
1. Benzamide diffusion extracellular to periplasm
   Benzamide [extracellular] <-> Benzamide [periplasm]

C5-branched dibasic acid metabolism
1. (3S)-citryl-CoA oxaloacetate-lyase (acetyl-CoA-forming)
   (3S)-Citryl-CoA <-> Acetyl-CoA + proton + Oxaloacetate  (cytoplasm)
   Genes: Y976_RS23500 or WP_002900669.1

Oxidative phosphorylation
1. Cytochrome c peroxidase, EC 1.11.1.5
   2 Ferrocytochrome C + Hydrogen peroxide + 2 proton -> 2 Ferricytochrome c + 2 Water  (cytoplasm)
   Genes: WP_002904972.1
2. Inorganic Diphosphatase, EC 3.6.1.1
   Water + Diphosphate -> proton + 2 hydrogenphosphate  (cytoplasm)
   Genes: WP_002886766.1 or Y976_RS06595 or WP_002916848.1

Cyanoamino acid metabolism
1. Cyanoglycoside glucohydrolase
   Cyanoglucoside + Water <-> Cyanohydrin + D-glucose  (cytoplasm)
   Genes: Y976_RS0125370
2. (Z)-phenylacetaldehyde-oxime hydro-lyase
   (Z)-Phenylacetaldehyde oxime <-> Benzyl cyanide + Water  (cytoplasm)
   Genes: WP_002910887.1 or Y976_RS18050 or WP_002884943.1 or Y976_RS07460

Biosynthesis of siderophore group nonribosomal peptides
1. isochorismatase, EC 3.3.2.1
   Water + Isochorismate -> 2,3-Dihydro-2,3-dihydroxybenzoate + Pyruvate  (cytoplasm)
   Genes: Y976_RS02085 or WP_002893884.1 or Y976_RS03880 or WP_002890202.1
2. 2,3-dihydro-2,3-dihydroxybenzoate dehydrogenase, EC 1.3.1.28
   2,3-Dihydro-2,3-dihydroxybenzoate + Nicotinamide adenine dinucleotide <-> 2,3-Dihydroxybenzoate + proton + Nicotinamide adenine dinucleotide - reduced  (cytoplasm)
   Genes: Y976_RS02080

Nicotine degradation
1. 2,3-Dimethylmalate pyruvate-lyase
   2,3-Dimethylmalate <-> Propionate + Pyruvate  (cytoplasm)
   Genes: WP_002913098.1

Diterpenoid biosynthesis
1. (Gibberellin-9),2-oxoglutarate:oxygen oxidoreductase (3beta-hydroxylating)
   2-Oxoglutarate + Gibberellin A9 + O2 <-> Carbon dioxide + Gibberellin A4 + Succinate  (cytoplasm)
   Genes: WP_002890197.1
2. (Gibberellin-20),2-oxoglutarate:oxygen oxidoreductase (3beta-hydroxylating)
   2-Oxoglutarate + Gibberellin 20 + O2 -> Carbon dioxide + Gibberellin 1 + Succinate  (cytoplasm)
   Genes: WP_002890197.1

Heparan sulfate degradation
1. B-galactosidase (Lactulose)
   Water + Lactulose -> D-Fructose + D-Galactose  (cytoplasm)
   Genes: 1284827.3.4456_16.peg or 1284827.3.941_12.peg

tRNA Charging
1. glutamyl-tRNA reductase, EC 1.2.1.70
   L-Glutamyl-tRNA(Glu) + proton + Nicotinamide adenine dinucleotide phosphate - reduced -> L-Glutamate 1-semialdehyde + Nicotinamide adenine dinucleotide phosphate + tRNA (Glu)  (cytoplasm)
   Genes: WP_002910404.1 or Y976_RS18385
2. Glutamyl-tRNA synthetase, EC 6.1.1.17
   ATP + L-glutamate + tRNA (Glu) -> AMP + L-Glutamyl-tRNA(Glu) + Diphosphate  (cytoplasm)
   Genes: Y976_RS15790

Inorganic ion metabolism
1. Hg:NADP+ oxidoreductase
   Mercury + Nicotinamide adenine dinucleotide phosphate <-> proton + Hg2+ + Nicotinamide adenine dinucleotide phosphate - reduced  (cytoplasm)
   Genes: Y976_RS13740

Glycosphingolipid metabolism
1. Beta-Galactosidase, EC 3.2.1.23
   gibberellin A1(1-) + Water -> GA2 + D-Galactose  (cytoplasm)
   Genes: Y976_RS21135 or Y976_RS03340 or WP_002892001.1

Arachidonic acid metabolism
1. Glutathione Peroxidase, EC 1.11.1.9
   5(S)-HPETE(1-) + 2 Reduced glutathione -> 5(S)-HETE + Oxidized glutathione + Water  (cytoplasm)
   Genes: WP_002909084.1 or WP_002901230.1 or Y976_RS18700

Histone phosphorylation
1. [Protein]-L-serine epimerase
   Protein serine <-> [Protein]-D-serine  (cytoplasm)
   Genes: WP_002883026.1 or Y976_RS08360
2. ATP:protein-L-histidine N(pi)-phosphotransferase
   ATP + Protein histidine -> ADP + proton + Protein N-pros-phosphohistidine  (cytoplasm)
   Genes: WP_002913195.1 or Y976_RS16095 or Y976_RS18130

Limonene and pinene degradation
1. cis-2-Methyl-5-isopropylhexa-2,5-dienal dehydrogenase
   cis-2-Methyl-5-isopropylhexa-2,5-dienal + Water + Nicotinamide adenine dinucleotide <-> cis-2-Methyl-5-isopropylhexa-2,5-dienoic acid + 2 proton + Nicotinamide adenine dinucleotide - reduced  (cytoplasm)
   Genes: WP_002920570.1 or WP_002913227.1 or WP_004884666.1 or Y976_RS20290 or Y976_RS10560
2. trans-2-Methyl-5-isopropylhexa-2,5-dienal dehydrogenase
   Water + Nicotinamide adenine dinucleotide + trans-2-Methyl-5-isopropylhexa-2,5-dienal <-> 2 proton + Nicotinamide adenine dinucleotide - reduced + trans-2-Methyl-5-isopropylhexa-2,5-dienoic acid  (cytoplasm)
   Genes: Y976_RS10560 or WP_004884666.1 or Y976_RS20290 or WP_002913227.1 or WP_002920570.1

Primary amine metabolism
1. N-Methyl-2-oxoglutaramate methylamidohydrolase
   Water + N-Methyl-2-oxoglutaramate <-> 2-Oxoglutarate + methylammonium  (cytoplasm)
   Genes: WP_004151874.1

D-Arginine and D-ornithine metabolism
1. Ornithine racemase
   Ornithine <-> D-ornithinium(1+)  (cytoplasm)
   Genes: Y976_RS07950 or Y976_RS15925

Oxalate metabolism
1. Oxalate:CoA ligase (AMP-forming), EC 6.2.1.8
   ATP + Coenzyme A + proton + oxalate(2-) <-> AMP + oxalyl-CoA + Diphosphate  (cytoplasm)
   Genes: Y976_RS13825

Aminophosphonate metabolism
1. phosphonoacetaldehyde hydrolase, EC 3.11.1.1
   Water + Phosphonoacetaldehyde -> Acetaldehyde + hydrogenphosphate  (cytoplasm)
   Genes: Y976_RS09260 or WP_002923203.1

CoA catabolism
1. (R)-Pantetheine Amidohydrolase, EC 3.5.1.92
   Water + pantetheine -> cysteaminium + (R)-Pantothenate  (cytoplasm)
   Genes: Y976_RS22865 or WP_002901538.1
2. ATP:Pantothenate 4-Phosphotransferase, EC 2.7.1.33
   N-[(R)-pantothenoyl]-L-cysteinate + ATP <-> N-((R)-4-Phosphopantothenoyl)-L-cysteine + ADP + proton  (cytoplasm)
   Genes: Y976_RS07890

Lipoate metabolism
1. RE1944, EC 2.3.1.65
   ATP + Lipoate <-> lipoyl-AMP(1-) + Diphosphate  (cytoplasm)
   Genes: Y976_RS05505 or Y976_RS05510 or Y976_RS17170

Phosphatidylinositol phosphate metabolism
1. RE3270C
   Water + 1-phosphatidyl-1D-myo-inositol 3-phosphate(3-) <-> 1-phosphatidyl-1D-myo-inositol(1-) + hydrogenphosphate  (cytoplasm)
   Genes: WP_004140335.1

Carbon fixation in photosynthetic organisms
1. Sedoheptulose 1,7-bisphosphate 1-phosphohydrolase
   Water + Sedoheptulose 1,7-bisphosphate -> hydrogenphosphate + Sedoheptulose 7-phosphate  (cytoplasm)
   Genes: Y976_RS17060

Isoquinoline alkaloid biosynthesis
1. S-Adenosyl-L-methionine:unsaturated-phospholipid methyltransferase
   S-Adenosyl-L-methionine + Phospholipid olefinic fatty acid <-> S-Adenosyl-L-homocysteine + proton + Phospholipid methylene fatty acid  (cytoplasm)
   Genes: Y976_RS08005

Bile acid synthesis
1. Alcohol Dehydrogenase Bile Acid Biosynthesis
   Nicotinamide adenine dinucleotide + 5beta-cholestane-3alpha,7alpha,26-triol <-> proton + Nicotinamide adenine dinucleotide - reduced + 3alpha,7alpha-dihydroxy-5beta-cholestan-26-al  (cytoplasm)
   Genes: Y976_RS06260 or Y976_RS09450 or Y976_RS18560 or Y976_RS0125795 or WP_002904422.1 or Y976_RS10220 or WP_004151427.1 or Y976_RS21010 or WP_002901258.1 or WP_004151585.1 or WP_002886990.1 or WP_002901714.1